Product (YiannisVasilas/Project): Pentose phosphate pathway
Organism: an organism or community that the file does not name
8 reactions and 20 genes.
The model file names no subsystems; reactions are grouped by the subsystem or pathway that their identifiers have in BiGG, VMH, KEGG or MetaCyc, so a group may be only a fragment of its pathway.

1. glucose-6-phosphate 1-dehydrogenase (G6PDH2er), EC 1.1.1.363, 1.1.1.49
   D-Glucose6-phosphate + NADP ⇌ D-Glucono-1,5-lactone6-phosphate + H + NADPH  (cytosol)
   Genes: 128_11 or 128_12

2. 6-phosphogluconolactonase (PGLh), EC 3.1.1.31
   D-Glucono-1,5-lactone6-phosphate + H2O → 6-Phospho-D-gluconate + H  (cytosol)
   Genes: 128_11 or 128_12 or 111_142

3. dihydroxy-acid dehydratase (EDD), EC 4.2.1.12
   6-Phospho-D-gluconate → 2-Dehydro-3-deoxy-6-phospho-D-gluconate + H2O  (cytosol)
   Genes: 111_80 or 113_55 or 71_44 or 81_72

4. 2-keto-3-deoxy-phosphogluconate aldolase (EDA), EC 4.1.2.14, 4.1.2.55
   2-Dehydro-3-deoxy-6-phospho-D-gluconate ⇌ D-Glyceraldehyde3-phosphate + Pyruvate  (cytosol)
   Genes: 111_81 or 112_158 or 127_83

5. transketolase (TKT2), EC 2.2.1.1
   D-Fructose6-phosphate + D-Glyceraldehyde3-phosphate ⇌ D-Erythrose4-phosphate + D-Xylulose5-phosphate  (cytosol)
   Genes: 114_29 or 42_5 or 66_32 or 113_81 or 112_124

6. translaldolase (TAh), EC 2.2.1.2
   D-Glyceraldehyde3-phosphate + Sedoheptulose7-phosphate ⇌ D-Erythrose4-phosphate + D-Fructose6-phosphate  (cytosol)
   Genes: 70_44 or 71_6

7. transketolase (TKT1), EC 2.2.1.1
   D-Glyceraldehyde3-phosphate + Sedoheptulose7-phosphate ⇌ D-Ribose5-phosphate + D-Xylulose5-phosphate  (cytosol)
   Genes: 114_29 or 42_5 or 66_32 or 113_81 or 112_124

8. ribose-5-phosphate isomerase A (RPI), EC 5.3.1.6
   D-Ribose5-phosphate ⇌ D-Ribulose5-phosphate  (cytosol)
   Genes: 119_3 or 80_3 or 115_1

Genes: 114_29, 42_5, 66_32, 113_81, 112_124, 128_11, 128_12, 111_142, 70_44, 71_6, 119_3, 80_3, 115_1, 111_81, 112_158, 127_83, 111_80, 113_55, 71_44, 81_72